De Novo Triacylglycerol Biosynthesis TG(22:0/20:4(8Z,11Z,14Z,17Z)/20:3(5Z,8Z,11Z)) (SMP0019991, PW020866)

Organism: Homo sapiens
Category: Metabolic

Summary:
A triglyceride (TG, triacylglycerol, TAG, or triacylglyceride) is an ester derived from glycerol and three fatty acids. Triglycerides are the main constituents of body fat in humans and other animals, as well as vegetable fat. They are also present in the blood to enable the bidirectional transference of adipose fat and blood glucose from the liver, and are a major component of human skin oils. (Wikipedia) De novo biosynthesis of triglycerides is also known as the phosphatidic acid pathway, and it is mainly associated with the liver and adipose tissue. All membrane-localized enzymes are coloured dark green in the image. First, dihydroxyacetone phosphate (or glycerone phosphate) from glycolysis is used by the cytosolic enzyme glycerol-3-phosphate dehydrogenase [NAD(+)] to synthesize sn-glycerol 3-phosphate. Second, the mitochondrial outer membrane enzyme glycerol-3-phosphate acyltransferase esterifies an acyl-group to the sn-1 position of sn-glycerol 3-phosphate to form 1-acyl-sn-glycerol 3-phosphate (lysophosphatidic acid or LPA). The next three steps are localized to the endoplasmic reticulum membrane. The enzyme 1-acyl-sn-glycerol-3-phosphate acyltransferase converts LPA into phosphatidic acid (1,2-diacyl-sn-glycerol 3-phosphate) by esterifying an acyl-group to the sn-2 position of the glycerol backbone. Next, magnesium-dependent phosphatidate phosphatase catalyzes the conversion of phosphatidic acid into diacylglycerol. Last, the enzyme diacylglycerol O-acyltransferase synthesizes triacylglycerol from diacylglycerol and a fatty acyl-CoA.

Proteins:
Glycerol-3-phosphate acyltransferase 1, mitochondrial (GPAM, Q9HCL2); Glycerol-3-phosphate dehydrogenase [NAD(+)], cytoplasmic (GPD1, P21695); 1-acyl-sn-glycerol-3-phosphate acyltransferase alpha (AGPAT1, Q99943); Diacylglycerol O-acyltransferase 1 (DGAT1, O75907); Phosphatidate phosphatase LPIN1 (LPIN1, Q14693)

Metabolites:
Coenzyme A; DG(22:0/20:4(8Z,11Z,14Z,17Z)/0:0); Dihydroxyacetone phosphate; Docosanoyl-CoA; Eicosatetraenoyl-CoA; Glycerol 3-phosphate; Hydrogen Ion; LPA(22:0/0:0); Meadoyl-CoA; NAD; NADH; PA(22:0/20:4(8Z,11Z,14Z,17Z)); Phosphate; TG(22:0/20:4(8Z,11Z,14Z,17Z)/20:3(5Z,8Z,11Z)); Water

Reactions:
1. NADH + Dihydroxyacetone phosphate + Hydrogen Ion => NAD + Glycerol 3-phosphate; catalysed by Glycerol-3-phosphate dehydrogenase [NAD(+)], cytoplasmic (GPD1)
2. Docosanoyl-CoA + Glycerol 3-phosphate => Coenzyme A + LPA(22:0/0:0); catalysed by Glycerol-3-phosphate acyltransferase 1, mitochondrial (GPAM)
3. Eicosatetraenoyl-CoA + LPA(22:0/0:0) => Coenzyme A + PA(22:0/20:4(8Z,11Z,14Z,17Z)); catalysed by 1-acyl-sn-glycerol-3-phosphate acyltransferase alpha (AGPAT1)
4. Water + PA(22:0/20:4(8Z,11Z,14Z,17Z)) => Phosphate + DG(22:0/20:4(8Z,11Z,14Z,17Z)/0:0); catalysed by Phosphatidate phosphatase LPIN1 (LPIN1)
5. Meadoyl-CoA + DG(22:0/20:4(8Z,11Z,14Z,17Z)/0:0) => Coenzyme A + TG(22:0/20:4(8Z,11Z,14Z,17Z)/20:3(5Z,8Z,11Z)); catalysed by Diacylglycerol O-acyltransferase 1 (DGAT1)

Linked pathways:
Glycolysis via Dihydroxyacetone phosphate

References:
PMID 18238778, PMID 21873652, PMID 16214399, PMID 8944226, PMID 24549054, PMID 7772607, PMID 14702039, PMID 17974005